A KEGG organism pathway
Organism: Sulfitobacter sp. TCYB15 (Prokaryotes > Bacteria > Alphaproteobacteria > Sulfitobacter)
The steps and any description are KEGG's general ones. This genome's genes are matched to them by orthology.
Only part of this genome's gene assignments is listed here.

Reactions:
- GTP => 2,5-Diamino-6-(5-phospho-D-ribosylamino)pyrimidin-4(3H)-one. GTP + 4 H2O <=> Formate + 2,5-Diamino-6-(5-phospho-D-ribosylamino)pyrimidin-4(3H)-one + 2 Orthophosphate (R00425, EC 3.5.4.25). Catalysed by GTP cyclohydrolase II: ribA (ABM428_00695); 3,4-dihydroxy 2-butanone 4-phosphate synthase / GTP cyclohydrolase II: ribB (ABM428_11905).
- 2,5-Diamino-6-(5-phospho-D-ribosylamino)pyrimidin-4(3H)-one => 5-Amino-6-(5'-phosphoribosylamino)uracil. 2,5-Diamino-6-(5-phospho-D-ribosylamino)pyrimidin-4(3H)-one + H2O <=> 5-Amino-6-(5'-phosphoribosylamino)uracil + Ammonia (R03459, EC 3.5.4.26). Catalysed by diaminohydroxyphosphoribosylaminopyrimidine deaminase / 5-amino-6-(5-phosphoribosylamino)uracil reductase: ribD (ABM428_11935).
- 5-Amino-6-(5'-phosphoribosylamino)uracil => 5-Amino-6-(5'-phospho-D-ribitylamino)uracil. 5-Amino-6-(5'-phospho-D-ribitylamino)uracil + NADP+ <=> 5-Amino-6-(5'-phosphoribosylamino)uracil + NADPH + H+ (R03458, EC 1.1.1.193). Catalysed by diaminohydroxyphosphoribosylaminopyrimidine deaminase / 5-amino-6-(5-phosphoribosylamino)uracil reductase: ribD.
- D-Ribulose 5-phosphate => L-3,4-Dihydroxybutan-2-one 4-phosphate. D-Ribulose 5-phosphate <=> L-3,4-Dihydroxybutan-2-one 4-phosphate + Formate (R07281, EC 4.1.99.12). Catalysed by 3,4-dihydroxy 2-butanone 4-phosphate synthase / GTP cyclohydrolase II: ribB.
- Reduced FMN => Dimethylbenzimidazole. Reduced FMN + Oxygen <=> Dimethylbenzimidazole + D-Erythrose 4-phosphate + H2O (R09083, EC 1.13.11.79). Catalysed by 5,6-dimethylbenzimidazole synthase: bluB (ABM428_05030).

Name of this pathway: Riboflavin metabolism - Sulfitobacter sp. TCYB15
KEGG pathway suly00740
Class: Metabolism > Metabolism of cofactors and vitamins
